Model Exported from COBRA Toolbox (emilpaulitz/PCM): MetaCyc:polyisoprenoid biosynthesis
Organism: an organism or community that the file does not name
3 reactions and 4 genes.

reaction | equation | compartment | EC | gene rule | PMID
FPPS_h_EXP_1: (2E,6E)-farnesyl diphosphate synthase | [PR0101] Isopentenyl_diphosphate + Geranyl_diphosphate + 18.339 prot_G00651 -> Diphosphate, Pyrophosphate + [PR010301] trans_trans-Farnesyl_diphosphate | chloroplast | 2.5.1.10 | ATIshikawa_3G23620 | -
FPPS_h_EXP_2: (2E,6E)-farnesyl diphosphate synthase | [PR0101] Isopentenyl_diphosphate + Geranyl_diphosphate + 18.3821 prot_G00827 -> Diphosphate, Pyrophosphate + [PR010301] trans_trans-Farnesyl_diphosphate | chloroplast | 2.5.1.10 | ATIshikawa_3G39010 | -
FPPS_h_EXP_3: (2E,6E)-farnesyl diphosphate synthase | [PR0101] Isopentenyl_diphosphate + Geranyl_diphosphate + 18.9711 prot_G01064 + 16.606 prot_G01126 -> Diphosphate, Pyrophosphate + [PR010301] trans_trans-Farnesyl_diphosphate | chloroplast | 2.5.1.10 | ATIshikawa_4G44310 and ATIshikawa_4G45910 | -